A KEGG organism pathway
Organism: Guyparkeria halophila (Prokaryotes > Bacteria > other Gammaproteobacteria > Guyparkeria) (part 2 of 6)
Genes are placed on KEGG's reference pathway by orthology. The organism may not use every step.

Reaction sequence 9
10. Pimeloyl-[acyl-carrier protein] methyl ester <=> Pimeloyl-[acyl-carrier protein]. Pimeloyl-[acyl-carrier protein] methyl ester + H2O <=> Pimeloyl-[acyl-carrier protein] + Methanol (R09725, EC 3.1.1.85). Catalysed by pimeloyl-[acyl-carrier protein] methyl ester esterase: GM160_02225.

Reaction sequence 10
1. ADP <=> dADP. dADP + Thioredoxin disulfide + H2O <=> Thioredoxin + ADP (R02017, EC 1.17.4.1). Catalysed by ribonucleoside-diphosphate reductase alpha chain: GM160_06625, GM160_07270; ribonucleoside-diphosphate reductase beta chain: GM160_06630.
2. dADP <=> dATP. ATP + dADP <=> ADP + dATP (R01137, EC 2.7.4.6). Catalysed by nucleoside-diphosphate kinase: GM160_00425.
3. New starting compound: GDP <=> dGDP. dGDP + Thioredoxin disulfide + H2O <=> GDP + Thioredoxin (R02019, EC 1.17.4.1). Catalysed by ribonucleoside-diphosphate reductase alpha chain: GM160_06625, GM160_07270; ribonucleoside-diphosphate reductase beta chain: GM160_06630.
4. dGDP <=> dGTP. ATP + dGDP <=> ADP + dGTP (R01857, EC 2.7.4.6). Catalysed by nucleoside-diphosphate kinase: GM160_00425.
5. New starting compound: CDP <=> dCDP. dCDP + Thioredoxin disulfide + H2O <=> Thioredoxin + CDP (R02024, EC 1.17.4.1). Catalysed by ribonucleoside-diphosphate reductase alpha chain: GM160_06625, GM160_07270; ribonucleoside-diphosphate reductase beta chain: GM160_06630.
6. dCDP <=> dCTP. ATP + dCDP <=> ADP + dCTP (R02326, EC 2.7.4.6). Catalysed by nucleoside-diphosphate kinase: GM160_00425.
7. New starting compound: UDP <=> dUDP. dUDP + Thioredoxin disulfide + H2O <=> Thioredoxin + UDP (R02018, EC 1.17.4.1). Catalysed by ribonucleoside-diphosphate reductase alpha chain: GM160_06625, GM160_07270; ribonucleoside-diphosphate reductase beta chain: GM160_06630.
8. dUDP <=> dUTP. ATP + dUDP <=> ADP + dUTP (R02331, EC 2.7.4.6). Catalysed by nucleoside-diphosphate kinase: GM160_00425.

Reaction sequence 11
1. L-Glutamyl-tRNA(Glu) <=> (S)-4-Amino-5-oxopentanoate. Reaction R04109 (GM160_06730), as in step 2 of reaction sequence 6.
2. (S)-4-Amino-5-oxopentanoate <=> 5-Aminolevulinate. Reaction R02272 (hemL), as in step 3 of reaction sequence 6.
3. 5-Aminolevulinate <=> Porphobilinogen. Reaction R00036 (hemB), as in step 4 of reaction sequence 6.
4. Porphobilinogen <=> Hydroxymethylbilane. Reaction R00084 (hemC), as in step 5 of reaction sequence 6.
5. Hydroxymethylbilane <=> Uroporphyrinogen III. Reaction R03165 (GM160_00255, GM160_08225), as in step 6 of reaction sequence 6.
6. Uroporphyrinogen III <=> Precorrin 2. 2 S-Adenosyl-L-methionine + Uroporphyrinogen III <=> 2 S-Adenosyl-L-homocysteine + Precorrin 2 (R03194, EC 2.1.1.107). Catalysed by uroporphyrin-III C-methyltransferase / precorrin-2 dehydrogenase / sirohydrochlorin ferrochelatase: cobA (GM160_08215); uroporphyrin-III C-methyltransferase: GM160_00260.
7. Precorrin 2 <=> Sirohydrochlorin. Precorrin 2 + NAD+ <=> Sirohydrochlorin + NADH + H+ (R03947, EC 1.3.1.76). Catalysed by uroporphyrin-III C-methyltransferase / precorrin-2 dehydrogenase / sirohydrochlorin ferrochelatase: cobA.
8. Sirohydrochlorin <=> Siroheme. Siroheme + 2 H+ <=> Fe2+ + Sirohydrochlorin (R02864, EC 4.99.1.4). Catalysed by uroporphyrin-III C-methyltransferase / precorrin-2 dehydrogenase / sirohydrochlorin ferrochelatase: cobA.

Reaction sequence 12
1. GTP <=> Formamidopyrimidine nucleoside triphosphate. GTP + H2O <=> Formamidopyrimidine nucleoside triphosphate (R00428, EC 3.5.4.16). Catalysed by GTP cyclohydrolase IA: folE (GM160_10745); GTP cyclohydrolase IB: GM160_02570.
2. Formamidopyrimidine nucleoside triphosphate <=> 2,5-Diaminopyrimidine nucleoside triphosphate. Formamidopyrimidine nucleoside triphosphate + H2O <=> 2,5-Diaminopyrimidine nucleoside triphosphate + Formate (R05046, EC 3.5.4.16). Catalysed by GTP cyclohydrolase IA: folE; GTP cyclohydrolase IB: GM160_02570.
3. 2,5-Diaminopyrimidine nucleoside triphosphate <=> 2,5-Diamino-6-(5'-triphosphoryl-3',4'-trihydroxy-2'-oxopentyl)-amino-4-oxopyrimidine (R05048, EC 3.5.4.16). Catalysed by GTP cyclohydrolase IA: folE; GTP cyclohydrolase IB: GM160_02570.
4. 2,5-Diamino-6-(5'-triphosphoryl-3',4'-trihydroxy-2'-oxopentyl)-amino-4-oxopyrimidine <=> 7,8-Dihydroneopterin 3'-triphosphate. 7,8-Dihydroneopterin 3'-triphosphate + H2O <=> 2,5-Diamino-6-(5'-triphosphoryl-3',4'-trihydroxy-2'-oxopentyl)-amino-4-oxopyrimidine (R04639, EC 3.5.4.16). Catalysed by GTP cyclohydrolase IA: folE; GTP cyclohydrolase IB: GM160_02570.
5. 7,8-Dihydroneopterin 3'-triphosphate <=> 6-Carboxy-5,6,7,8-tetrahydropterin. 7,8-Dihydroneopterin 3'-triphosphate + H2O <=> 6-Carboxy-5,6,7,8-tetrahydropterin + Acetaldehyde + Triphosphate (R09959, EC 4.1.2.50). Catalysed by 6-pyruvoyltetrahydropterin/6-carboxytetrahydropterin synthase: queD (GM160_02575).
6. 6-Carboxy-5,6,7,8-tetrahydropterin <=> 7-Carboxy-7-carbaguanine. 6-Carboxy-5,6,7,8-tetrahydropterin <=> 7-Carboxy-7-carbaguanine + Ammonia (R10002, EC 4.3.99.3). Catalysed by 7-carboxy-7-deazaguanine synthase: queE (GM160_10575).
7. 7-Carboxy-7-carbaguanine <=> 7-Cyano-7-carbaguanine. 2 ATP + Ammonia + 7-Carboxy-7-carbaguanine <=> 2 AMP + 2 Diphosphate + 7-Cyano-7-carbaguanine (R09978, EC 6.3.4.20). Catalysed by 7-cyano-7-deazaguanine synthase: queC (GM160_10570).
8. 7-Cyano-7-carbaguanine <=> 7-Aminomethyl-7-carbaguanine. 7-Aminomethyl-7-carbaguanine + 2 NADP+ <=> 7-Cyano-7-carbaguanine + 2 NADPH + 2 H+ (R07605, EC 1.7.1.13). Catalysed by 7-cyano-7-deazaguanine reductase: queF (GM160_00480).

Reaction sequence 13
1. Phosphoenolpyruvate + D-Erythrose 4-phosphate <=> 2-Dehydro-3-deoxy-D-arabino-heptonate 7-phosphate. Phosphoenolpyruvate + D-Erythrose 4-phosphate + H2O <=> 2-Dehydro-3-deoxy-D-arabino-heptonate 7-phosphate + Orthophosphate (R01826, EC 2.5.1.54). Catalysed by 3-deoxy-7-phosphoheptulonate synthase: GM160_07730.
2. 2-Dehydro-3-deoxy-D-arabino-heptonate 7-phosphate <=> 3-Dehydroquinate. 2-Dehydro-3-deoxy-D-arabino-heptonate 7-phosphate <=> 3-Dehydroquinate + Orthophosphate (R03083, EC 4.2.3.4). Catalysed by 3-dehydroquinate synthase: aroB (GM160_02150).
3. 3-Dehydroquinate <=> 3-Dehydroshikimate. 3-Dehydroquinate <=> 3-Dehydroshikimate + H2O (R03084, EC 4.2.1.10). Catalysed by 3-dehydroquinate dehydratase II: aroQ (GM160_02830).
4. 3-Dehydroshikimate <=> Shikimate. Shikimate + NADP+ <=> 3-Dehydroshikimate + NADPH + H+ (R02413, EC 1.1.1.25). Catalysed by shikimate dehydrogenase: aroE (GM160_02740).
5. Shikimate <=> Shikimate 3-phosphate. ATP + Shikimate <=> ADP + Shikimate 3-phosphate (R02412, EC 2.7.1.71). Catalysed by shikimate kinase: aroK (GM160_02155); shikimate kinase / 3-dehydroquinate synthase: aroB.
6. Shikimate 3-phosphate <=> 5-O-(1-Carboxyvinyl)-3-phosphoshikimate. Phosphoenolpyruvate + Shikimate 3-phosphate <=> Orthophosphate + 5-O-(1-Carboxyvinyl)-3-phosphoshikimate (R03460, EC 2.5.1.19). Catalysed by 3-phosphoshikimate 1-carboxyvinyltransferase: aroA (GM160_08330).
7. 5-O-(1-Carboxyvinyl)-3-phosphoshikimate <=> Chorismate. 5-O-(1-Carboxyvinyl)-3-phosphoshikimate <=> Chorismate + Orthophosphate (R01714, EC 4.2.3.5). Catalysed by chorismate synthase: aroC (GM160_08990).

Reaction sequence 14
1. Oxaloacetate + Acetyl-CoA <=> Citrate. Citrate + CoA <=> Acetyl-CoA + H2O + Oxaloacetate (R00351, EC 2.3.3.5). Catalysed by 2-methylcitrate synthase: GM160_10910.
2. Citrate <=> Isocitrate. Citrate <=> cis-Aconitate + H2O (R01325, EC 4.2.1.3). Catalysed by aconitate hydratase 2 / 2-methylisocitrate dehydratase: acnB (GM160_07615). Then: Isocitrate <=> cis-Aconitate + H2O (R01900, EC 4.2.1.3). Catalysed by aconitate hydratase 2 / 2-methylisocitrate dehydratase: acnB. Alternatively: Citrate <=> Isocitrate (R01324, EC 4.2.1.3). Catalysed by aconitate hydratase 2 / 2-methylisocitrate dehydratase: acnB.
3. Isocitrate <=> 2-Oxoglutarate. Isocitrate + NADP+ <=> Oxalosuccinate + NADPH + H+ (R01899, EC 1.1.1.42). Catalysed by isocitrate dehydrogenase: GM160_02885. Then: Oxalosuccinate <=> 2-Oxoglutarate + CO2 (R00268, EC 1.1.1.42). Catalysed by isocitrate dehydrogenase: GM160_02885. Alternatively: Isocitrate + NADP+ <=> 2-Oxoglutarate + CO2 + NADPH + H+ (R00267, EC 1.1.1.42). Catalysed by isocitrate dehydrogenase: GM160_02885.

Reaction sequence 15
1. D-Fructose 6-phosphate <=> D-Glucosamine 6-phosphate. L-Glutamine + D-Fructose 6-phosphate <=> L-Glutamate + D-Glucosamine 6-phosphate (R00768, EC 2.6.1.16). Catalysed by glutamine---fructose-6-phosphate transaminase (isomerizing): glmS (GM160_04930).
2. D-Glucosamine 6-phosphate <=> alpha-D-Glucosamine 1-phosphate. alpha-D-Glucosamine 1-phosphate <=> D-Glucosamine 6-phosphate (R02060, EC 5.4.2.10). Catalysed by phosphoglucosamine mutase: glmM (GM160_09090).
3. alpha-D-Glucosamine 1-phosphate <=> N-Acetyl-alpha-D-glucosamine 1-phosphate. Acetyl-CoA + alpha-D-Glucosamine 1-phosphate <=> CoA + N-Acetyl-alpha-D-glucosamine 1-phosphate (R05332, EC 2.3.1.157). Catalysed by bifunctional UDP-N-acetylglucosamine pyrophosphorylase / glucosamine-1-phosphate N-acetyltransferase: glmU (GM160_11505).
4. N-Acetyl-alpha-D-glucosamine 1-phosphate <=> UDP-N-acetyl-alpha-D-glucosamine. UTP + N-Acetyl-alpha-D-glucosamine 1-phosphate <=> Diphosphate + UDP-N-acetyl-alpha-D-glucosamine (R00416, EC 2.7.7.23). Catalysed by bifunctional UDP-N-acetylglucosamine pyrophosphorylase / glucosamine-1-phosphate N-acetyltransferase: glmU.
5. UDP-N-acetyl-alpha-D-glucosamine <=> UDP-N-acetyl-3-(1-carboxyvinyl)-D-glucosamine. Phosphoenolpyruvate + UDP-N-acetyl-alpha-D-glucosamine <=> UDP-N-acetyl-3-(1-carboxyvinyl)-D-glucosamine + Orthophosphate (R00660, EC 2.5.1.7). Catalysed by UDP-N-acetylglucosamine 1-carboxyvinyltransferase: murA (GM160_06825).
6. UDP-N-acetyl-3-(1-carboxyvinyl)-D-glucosamine <=> UDP-N-acetylmuramate. UDP-N-acetylmuramate + NAD+ <=> UDP-N-acetyl-3-(1-carboxyvinyl)-D-glucosamine + NADH + H+ (R03191, EC 1.3.1.98). Catalysed by UDP-N-acetylmuramate dehydrogenase: GM160_06385. Alternatively: UDP-N-acetylmuramate + NADP+ <=> UDP-N-acetyl-3-(1-carboxyvinyl)-D-glucosamine + NADPH + H+ (R03192, EC 1.3.1.98). Catalysed by UDP-N-acetylmuramate dehydrogenase: GM160_06385.

Reaction sequence 16
1. Chorismate <=> Anthranilate. Chorismate + Ammonia <=> Anthranilate + Pyruvate + H2O (R00985, EC 4.1.3.27). Catalysed by anthranilate synthase component I: GM160_01180; anthranilate synthase component II: GM160_10645. Alternatively: Chorismate + L-Glutamine <=> Anthranilate + Pyruvate + L-Glutamate (R00986, EC 4.1.3.27). Catalysed by anthranilate synthase component I: GM160_01180; anthranilate synthase component II: GM160_10645.
2. Anthranilate <=> N-(5-Phospho-D-ribosyl)anthranilate. N-(5-Phospho-D-ribosyl)anthranilate + Diphosphate <=> Anthranilate + 5-Phospho-alpha-D-ribose 1-diphosphate (R01073, EC 2.4.2.18). Catalysed by anthranilate phosphoribosyltransferase: trpD (GM160_09970).
3. N-(5-Phospho-D-ribosyl)anthranilate <=> 1-(2-Carboxyphenylamino)-1-deoxy-D-ribulose 5-phosphate (R03509, EC 5.3.1.24). Catalysed by phosphoribosylanthranilate isomerase: GM160_05385.
4. 1-(2-Carboxyphenylamino)-1-deoxy-D-ribulose 5-phosphate <=> Indoleglycerol phosphate. 1-(2-Carboxyphenylamino)-1-deoxy-D-ribulose 5-phosphate <=> Indoleglycerol phosphate + CO2 + H2O (R03508, EC 4.1.1.48). Catalysed by indole-3-glycerol phosphate synthase: trpC (GM160_09965).
5. Indoleglycerol phosphate <=> L-Tryptophan. L-Serine + Indoleglycerol phosphate <=> L-Tryptophan + D-Glyceraldehyde 3-phosphate + H2O (R02722, EC 4.2.1.20). Catalysed by tryptophan synthase alpha chain: GM160_05395; tryptophan synthase beta chain: trpB (GM160_05390), trpB (GM160_07135).

Reaction sequence 17
1. Glycerone phosphate <=> D-Glyceraldehyde 3-phosphate. Reaction R01015 (GM160_04760), as in step 4 of reaction sequence 2.
2. D-Glyceraldehyde 3-phosphate <=> 3-Phospho-D-glyceroyl phosphate. Reaction R01061 (gap), as in step 3 of reaction sequence 2.
3. 3-Phospho-D-glyceroyl phosphate <=> 3-Phospho-D-glycerate. Reaction R01512 (pgk), as in step 2 of reaction sequence 2.
4. 3-Phospho-D-glycerate <=> 2-Phospho-D-glycerate. 2-Phospho-D-glycerate <=> 3-Phospho-D-glycerate (R01518, EC 5.4.2.12). Catalysed by 2,3-bisphosphoglycerate-independent phosphoglycerate mutase: GM160_00640.
5. 2-Phospho-D-glycerate <=> Phosphoenolpyruvate. 2-Phospho-D-glycerate <=> Phosphoenolpyruvate + H2O (R00658, EC 4.2.1.11). Catalysed by enolase 1/2/3: GM160_04740.
6. Phosphoenolpyruvate <=> Pyruvate. ATP + Pyruvate <=> ADP + Phosphoenolpyruvate (R00200, EC 2.7.1.40). Catalysed by pyruvate kinase: GM160_03805, pyk (GM160_10780).

Reaction sequence 18
1. L-Aspartate <=> 4-Phospho-L-aspartate. Reaction R00480 (GM160_10025), as in step 1 of reaction sequence 8.
2. 4-Phospho-L-aspartate <=> L-Aspartate 4-semialdehyde. Reaction R02291 (GM160_06130), as in step 2 of reaction sequence 8.
3. L-Aspartate 4-semialdehyde <=> L-Homoserine. L-Homoserine + NAD+ <=> L-Aspartate 4-semialdehyde + NADH + H+ (R01773, EC 1.1.1.3). Catalysed by homoserine dehydrogenase: GM160_08745. Alternatively: L-Homoserine + NADP+ <=> L-Aspartate 4-semialdehyde + NADPH + H+ (R01775, EC 1.1.1.3). Catalysed by homoserine dehydrogenase: GM160_08745.
4. L-Homoserine <=> O-Phospho-L-homoserine. ATP + L-Homoserine <=> ADP + O-Phospho-L-homoserine (R01771, EC 2.7.1.39). Catalysed by homoserine kinase type II: GM160_05255.
5. O-Phospho-L-homoserine <=> L-Threonine. O-Phospho-L-homoserine + H2O <=> L-Threonine + Orthophosphate (R01466, EC 4.2.3.1). Catalysed by threonine synthase: GM160_08880.

Reaction sequence 19
1. UDP <=> dUDP. Reaction R02018 (GM160_06625, GM160_07270, GM160_06630), as in step 7 of reaction sequence 10.
2. dUDP <=> dUTP. Reaction R02331 (GM160_00425), as in step 8 of reaction sequence 10.
3. dUTP <=> dUMP. dUTP + H2O <=> dUMP + Diphosphate (R02100, EC 3.6.1.23). Catalysed by dUTP diphosphatase: GM160_11460.
4. dUMP <=> dTMP. dUMP + 5,10-Methylenetetrahydrofolate <=> Dihydrofolate + dTMP (R02101, EC 2.1.1.45). Catalysed by thymidylate synthase: GM160_04000.
5. dTMP <=> dTDP. ATP + dTMP <=> ADP + dTDP (R02094, EC 2.7.4.9). Catalysed by dTMP kinase: GM160_03455.
6. dTDP <=> dTTP. ATP + dTDP <=> ADP + dTTP (R02093, EC 2.7.4.6). Catalysed by nucleoside-diphosphate kinase: GM160_00425.

Reaction sequence 20
1. L-Glutamate <=> N-Acetyl-L-glutamate. Acetyl-CoA + L-Glutamate <=> CoA + N-Acetyl-L-glutamate (R00259, EC 2.3.1.1). Catalysed by glutamate N-acetyltransferase / amino-acid N-acetyltransferase: argJ (GM160_09525); amino-acid N-acetyltransferase: GM160_03765.
2. N-Acetyl-L-glutamate <=> N-Acetyl-L-glutamate 5-phosphate. ATP + N-Acetyl-L-glutamate <=> ADP + N-Acetyl-L-glutamate 5-phosphate (R02649, EC 2.7.2.8). Catalysed by acetylglutamate kinase: argB (GM160_11455).
3. N-Acetyl-L-glutamate 5-phosphate <=> N-Acetyl-L-glutamate 5-semialdehyde. N-Acetyl-L-glutamate 5-semialdehyde + Orthophosphate + NADP+ <=> N-Acetyl-L-glutamate 5-phosphate + NADPH + H+ (R03443, EC 1.2.1.38). Catalysed by N-acetyl-gamma-glutamyl-phosphate reductase: GM160_10920.
4. N-Acetyl-L-glutamate 5-semialdehyde <=> N-Acetylornithine. N-Acetylornithine + 2-Oxoglutarate <=> N-Acetyl-L-glutamate 5-semialdehyde + L-Glutamate (R02283, EC 2.6.1.11). Catalysed by acetylornithine/N-succinyldiaminopimelate aminotransferase: GM160_03750.
5. N-Acetylornithine <=> L-Ornithine. N-Acetylornithine + L-Glutamate <=> L-Ornithine + N-Acetyl-L-glutamate (R02282, EC 2.3.1.35). Catalysed by glutamate N-acetyltransferase / amino-acid N-acetyltransferase: argJ.

Reaction sequence 21
1. IMP <=> Xanthosine 5'-phosphate. IMP + NAD+ + H2O <=> Xanthosine 5'-phosphate + NADH + H+ (R01130, EC 1.1.1.205). Catalysed by IMP dehydrogenase: guaB (GM160_05155).
2. Xanthosine 5'-phosphate <=> GMP. ATP + Xanthosine 5'-phosphate + Ammonia <=> AMP + Diphosphate + GMP (R01230, EC 6.3.5.2). Catalysed by GMP synthase (glutamine-hydrolysing): guaA (GM160_05150). Alternatively: ATP + Xanthosine 5'-phosphate + L-Glutamine + H2O <=> AMP + Diphosphate + GMP + L-Glutamate (R01231, EC 6.3.5.2). Catalysed by GMP synthase (glutamine-hydrolysing): guaA.
3. GMP <=> GDP. ATP + GMP <=> ADP + GDP (R00332, EC 2.7.4.8). Catalysed by guanylate kinase: GM160_00130.
4. GDP <=> GTP. ATP + GDP <=> ADP + GTP (R00330, EC 2.7.4.6). Catalysed by nucleoside-diphosphate kinase: GM160_00425.

Reaction sequence 22
1. UMP <=> UDP. ATP + UMP <=> ADP + UDP (R00158, EC 2.7.4.22). Catalysed by uridylate kinase: GM160_09075.
2. UDP <=> UTP. ATP + UDP <=> ADP + UTP (R00156, EC 2.7.4.6). Catalysed by nucleoside-diphosphate kinase: GM160_00425.
3. UTP <=> CTP. ATP + UTP + Ammonia <=> ADP + Orthophosphate + CTP (R00571, EC 6.3.4.2). Catalysed by CTP synthase: GM160_04730. Alternatively: ATP + UTP + L-Glutamine + H2O <=> ADP + Orthophosphate + CTP + L-Glutamate (R00573, EC 6.3.4.2). Catalysed by CTP synthase: GM160_04730.
4. CTP <=> CDP. ATP + CDP <=> ADP + CTP (R00570, EC 2.7.4.6). Catalysed by nucleoside-diphosphate kinase: GM160_00425.

Reaction sequence 23
1. L-Aspartate <=> 4-Phospho-L-aspartate. Reaction R00480 (GM160_10025), as in step 1 of reaction sequence 8.
2. 4-Phospho-L-aspartate <=> L-Aspartate 4-semialdehyde. Reaction R02291 (GM160_06130), as in step 2 of reaction sequence 8.
3. L-Aspartate 4-semialdehyde <=> L-2,4-Diaminobutanoate. L-Glutamate + L-Aspartate 4-semialdehyde <=> 2-Oxoglutarate + L-2,4-Diaminobutanoate (R06977, EC 2.6.1.76). Catalysed by diaminobutyrate-2-oxoglutarate transaminase: ectB (GM160_03505), GM160_11250.
4. L-2,4-Diaminobutanoate <=> N(gamma)-Acetyldiaminobutyrate. L-2,4-Diaminobutanoate + Acetyl-CoA <=> N(gamma)-Acetyldiaminobutyrate + CoA (R06978, EC 2.3.1.178). Catalysed by L-2,4-diaminobutyric acid acetyltransferase: ectA (GM160_03510).
5. N(gamma)-Acetyldiaminobutyrate <=> Ectoine. N(gamma)-Acetyldiaminobutyrate <=> H2O + Ectoine (R06979, EC 4.2.1.108). Catalysed by L-ectoine synthase: ectC (GM160_03500).

Reaction sequence 24
1. L-Aspartate <=> Iminoaspartate. L-Aspartate + Oxygen <=> Iminoaspartate + Hydrogen peroxide (R00481, EC 1.4.3.16). Catalysed by L-aspartate oxidase: nadB (GM160_05645).
2. Iminoaspartate <=> Quinolinate. Quinolinate + 2 H2O + Orthophosphate <=> Iminoaspartate + Glycerone phosphate (R04292, EC 2.5.1.72). Catalysed by quinolinate synthase: nadA (GM160_00795).
3. Quinolinate <=> Nicotinate D-ribonucleotide. Nicotinate D-ribonucleotide + Diphosphate + CO2 <=> Quinolinate + 5-Phospho-alpha-D-ribose 1-diphosphate (R03348, EC 2.4.2.19). Catalysed by nicotinate-nucleotide pyrophosphorylase (carboxylating): nadC (GM160_10985).
4. Nicotinate D-ribonucleotide <=> Deamino-NAD+. ATP + Nicotinate D-ribonucleotide <=> Diphosphate + Deamino-NAD+ (R03005, EC 2.7.7.18). Catalysed by nicotinate-nucleotide adenylyltransferase: nadD (GM160_07765).
5. Deamino-NAD+ <=> NAD+. ATP + Deamino-NAD+ + L-Glutamine + H2O <=> AMP + Diphosphate + NAD+ + L-Glutamate (R00257, EC 6.3.5.1). Catalysed by NAD+ synthase (glutamine-hydrolysing): GM160_10840.

Reaction sequence 25
1. Pantothenate <=> D-4'-Phosphopantothenate. ATP + Pantothenate <=> ADP + D-4'-Phosphopantothenate (R03018, EC 2.7.1.33). Catalysed by type III pantothenate kinase: GM160_10305.
2. D-4'-Phosphopantothenate <=> (R)-4'-Phosphopantothenoyl-L-cysteine. CTP + D-4'-Phosphopantothenate + L-Cysteine <=> CMP + Diphosphate + (R)-4'-Phosphopantothenoyl-L-cysteine (R04231, EC 6.3.2.5). Catalysed by phosphopantothenoylcysteine decarboxylase / phosphopantothenate---cysteine ligase: coaBC (GM160_11465).
3. (R)-4'-Phosphopantothenoyl-L-cysteine <=> Pantetheine 4'-phosphate. (R)-4'-Phosphopantothenoyl-L-cysteine <=> Pantetheine 4'-phosphate + CO2 (R03269, EC 4.1.1.36). Catalysed by phosphopantothenoylcysteine decarboxylase / phosphopantothenate---cysteine ligase: coaBC.
4. Pantetheine 4'-phosphate <=> Dephospho-CoA. ATP + Pantetheine 4'-phosphate <=> Diphosphate + Dephospho-CoA (R03035, EC 2.7.7.3). Catalysed by pantetheine-phosphate adenylyltransferase: coaD (GM160_06210).
5. Dephospho-CoA <=> CoA. ATP + Dephospho-CoA <=> ADP + CoA (R00130, EC 2.7.1.24). Catalysed by dephospho-CoA kinase: GM160_01510.

Reaction sequence 26
1. Pimeloyl-[acyl-carrier protein] <=> 8-Amino-7-oxononanoate. Pimeloyl-[acyl-carrier protein] + L-Alanine <=> 8-Amino-7-oxononanoate + Acyl-carrier protein + CO2 (R10124, EC 2.3.1.47). Catalysed by 8-amino-7-oxononanoate synthase: bioF (GM160_01400).
2. New starting compound: Pimeloyl-CoA <=> 8-Amino-7-oxononanoate. Pimeloyl-CoA + L-Alanine <=> 8-Amino-7-oxononanoate + CoA + CO2 (R03210, EC 2.3.1.47). Catalysed by 8-amino-7-oxononanoate synthase: bioF.
3. 8-Amino-7-oxononanoate <=> 7,8-Diaminononanoate. S-Adenosyl-L-methionine + 8-Amino-7-oxononanoate <=> S-Adenosyl-4-methylthio-2-oxobutanoate + 7,8-Diaminononanoate (R03231, EC 2.6.1.62). Catalysed by adenosylmethionine---8-amino-7-oxononanoate aminotransferase: GM160_10830.
4. 7,8-Diaminononanoate <=> Dethiobiotin. ATP + 7,8-Diaminononanoate + CO2 <=> ADP + Orthophosphate + Dethiobiotin (R03182, EC 6.3.3.3). Catalysed by dethiobiotin synthetase: bioD (GM160_09695).
5. Dethiobiotin <=> Biotin. Dethiobiotin + Sulfur donor + 2 S-Adenosyl-L-methionine + 2 e- + 2 H+ <=> Biotin + 2 L-Methionine + 2 5'-Deoxyadenosine (R01078, EC 2.8.1.6). Catalysed by biotin synthase: bioB (GM160_01250).

Reaction sequence 27
1. GTP <=> (8S)-3',8-Cyclo-7,8-dihydroguanosine 5'-triphosphate. GTP + S-Adenosyl-L-methionine + Reduced acceptor <=> (8S)-3',8-Cyclo-7,8-dihydroguanosine 5'-triphosphate + 5'-Deoxyadenosine + L-Methionine + Acceptor (R09394, EC 4.1.99.22). Catalysed by GTP 3',8-cyclase: moaA (GM160_08805).
2. (8S)-3',8-Cyclo-7,8-dihydroguanosine 5'-triphosphate <=> Precursor Z. (8S)-3',8-Cyclo-7,8-dihydroguanosine 5'-triphosphate + H2O <=> Precursor Z + Diphosphate (R11372, EC 4.6.1.17). Catalysed by cyclic pyranopterin monophosphate synthase: moaC (GM160_08810).
3. Precursor Z <=> Molybdopterin. Precursor Z + 2 Thiocarboxy-[sulfur-carrier protein] <=> Molybdopterin + 2 Sulfur-carrier protein (R09395, EC 2.8.1.12). Catalysed by molybdopterin synthase catalytic subunit: GM160_08820.
4. Molybdopterin <=> Adenylated molybdopterin. ATP + Molybdopterin <=> Diphosphate + Adenylated molybdopterin (R09726, EC 2.7.7.75). Catalysed by molybdopterin adenylyltransferase: moaB (GM160_02320).
5. Adenylated molybdopterin <=> Molybdoenzyme molybdenum cofactor. Adenylated molybdopterin + Molybdate <=> Molybdoenzyme molybdenum cofactor + AMP + H2O (R09735, EC 2.10.1.1). Catalysed by molybdopterin molybdotransferase: GM160_08235, GM160_08815.

Reaction sequence 28
1. IMP <=> N6-(1,2-Dicarboxyethyl)-AMP. GTP + IMP + L-Aspartate <=> GDP + Orthophosphate + N6-(1,2-Dicarboxyethyl)-AMP (R01135, EC 6.3.4.4). Catalysed by adenylosuccinate synthase: GM160_09595.
2. N6-(1,2-Dicarboxyethyl)-AMP <=> AMP. N6-(1,2-Dicarboxyethyl)-AMP <=> Fumarate + AMP (R01083, EC 4.3.2.2). Catalysed by adenylosuccinate lyase: purB.
3. AMP <=> ADP. ATP + AMP <=> 2 ADP (R00127, EC 2.7.4.3). Catalysed by adenylate kinase: GM160_01590.
4. ADP <=> ATP. ATP + NDP <=> ADP + Nucleoside triphosphate (R00331, EC 2.7.4.6). Catalysed by nucleoside-diphosphate kinase: GM160_00425.

Reaction sequence 29
1. D-Ribulose 5-phosphate <=> D-Arabinose 5-phosphate. D-Arabinose 5-phosphate <=> D-Ribulose 5-phosphate (R01530, EC 5.3.1.13). Catalysed by arabinose-5-phosphate isomerase: GM160_06870.
2. D-Arabinose 5-phosphate <=> 3-Deoxy-D-manno-octulosonate 8-phosphate. 3-Deoxy-D-manno-octulosonate 8-phosphate + Orthophosphate <=> Phosphoenolpyruvate + D-Arabinose 5-phosphate + H2O (R03254, EC 2.5.1.55). Catalysed by 2-dehydro-3-deoxyphosphooctonate aldolase (KDO 8-P synthase): kdsA (GM160_04735).
3. 3-Deoxy-D-manno-octulosonate 8-phosphate <=> 3-Deoxy-D-manno-octulosonate. 3-Deoxy-D-manno-octulosonate 8-phosphate + H2O <=> 3-Deoxy-D-manno-octulosonate + Orthophosphate (R03350, EC 3.1.3.45). Catalysed by 3-deoxy-D-manno-octulosonate 8-phosphate phosphatase (KDO 8-P phosphatase): GM160_06875.
4. 3-Deoxy-D-manno-octulosonate <=> CMP-3-deoxy-D-manno-octulosonate. CTP + 3-Deoxy-D-manno-octulosonate <=> Diphosphate + CMP-3-deoxy-D-manno-octulosonate (R03351, EC 2.7.7.38). Catalysed by 3-deoxy-manno-octulosonate cytidylyltransferase (CMP-KDO synthetase): kdsB (GM160_07695).

Reaction sequence 30
1. 3-Methyl-2-oxobutanoic acid + Acetyl-CoA <=> alpha-Isopropylmalate. alpha-Isopropylmalate + CoA <=> Acetyl-CoA + 3-Methyl-2-oxobutanoic acid + H2O (R01213, EC 2.3.3.13). Catalysed by 2-isopropylmalate synthase: GM160_02405.
2. alpha-Isopropylmalate => (2R,3S)-3-Isopropylmalate. alpha-Isopropylmalate <=> 2-Isopropylmaleate + H2O (R03968, EC 4.2.1.33). Catalysed by 3-isopropylmalate/(R)-2-methylmalate dehydratase large subunit: leuC (GM160_06145); 3-isopropylmalate/(R)-2-methylmalate dehydratase small subunit: leuD (GM160_06140). Then: (2R,3S)-3-Isopropylmalate <=> 2-Isopropylmaleate + H2O (R04001, EC 4.2.1.33). Catalysed by 3-isopropylmalate/(R)-2-methylmalate dehydratase large subunit: leuC; 3-isopropylmalate/(R)-2-methylmalate dehydratase small subunit: leuD.
3. (2R,3S)-3-Isopropylmalate <=> 4-Methyl-2-oxopentanoate. (2R,3S)-3-Isopropylmalate + NAD+ <=> (2S)-2-Isopropyl-3-oxosuccinate + NADH + H+ (R04426, EC 1.1.1.85). Catalysed by 3-isopropylmalate dehydrogenase: leuB (GM160_06135). Then: 4-Methyl-2-oxopentanoate + CO2 <=> (2S)-2-Isopropyl-3-oxosuccinate (R01652). Non-enzymatic.

Reaction sequence 31 (genes listed for only part of it)
1. Acetyl-CoA <=> Malonyl-CoA. ATP + Acetyl-CoA + HCO3- <=> ADP + Orthophosphate + Malonyl-CoA (R00742, EC 6.4.1.2). Catalysed by acetyl-CoA carboxylase, biotin carboxylase subunit: accC (GM160_02820); acetyl-CoA carboxylase carboxyl transferase subunit alpha: GM160_07475; acetyl-CoA carboxylase carboxyl transferase subunit beta: GM160_05400; acetyl-CoA carboxylase biotin carboxyl carrier protein: GM160_02825.
2. Malonyl-CoA <=> Malonyl-[acyl-carrier protein]. Malonyl-CoA + Acyl-carrier protein <=> CoA + Malonyl-[acyl-carrier protein] (R01626, EC 2.3.1.39). Catalysed by [acyl-carrier-protein] S-malonyltransferase: fabD (GM160_03420).
3. From the substrate of step 1: Acetyl-CoA <=> Acetyl-[acyl-carrier protein]. Reaction R01624. No gene is listed for this step.
4. Acetyl-[acyl-carrier protein] + Malonyl-[acyl-carrier protein] <=> Acetoacetyl-[acp]. Reaction R04355 (fabB, GM160_05470, fabF, GM160_05530), as in step 1 of reaction sequence 1.
  Alternative to steps 3-4: Acetyl-CoA + Malonyl-[acyl-carrier protein] <=> Acetoacetyl-[acp]. Acetyl-CoA + Malonyl-[acyl-carrier protein] <=> Acetoacetyl-[acp] + CoA + CO2 (R10707, EC 2.3.1.180). Catalysed by 3-oxoacyl-[acyl-carrier-protein] synthase III: fabH (GM160_09375).

Reaction sequence 32 (genes listed for only part of it)
1. D-Glucose 1-phosphate <=> UDP-glucose. UTP + D-Glucose 1-phosphate <=> Diphosphate + UDP-glucose (R00289, EC 2.7.7.9). Catalysed by UTP--glucose-1-phosphate uridylyltransferase: galU (GM160_02500).
2. UDP-glucose <=> Amylose. Reaction R00292. No gene is listed for this step.
3. From the substrate of step 1: D-Glucose 1-phosphate <=> ADP-glucose. ATP + D-Glucose 1-phosphate <=> Diphosphate + ADP-glucose (R00948, EC 2.7.7.27). Catalysed by glucose-1-phosphate adenylyltransferase: glgC (GM160_06560).
4. ADP-glucose <=> Amylose. ADP-glucose + Amylose <=> ADP + Amylose (R02421, EC 2.4.1.21). Catalysed by starch synthase: glgA (GM160_06570).
5. Amylose <=> Starch (R02110, EC 2.4.1.18). Catalysed by 1,4-alpha-glucan branching enzyme: glgB (GM160_06565).

Reaction sequence 33
1. Octanoyl-[acp] <=> [Lipoyl-carrier protein E2]-N6-octanoyl-L-lysine. Octanoyl-[acp] + Lipoyl-carrier protein E2 <=> [Lipoyl-carrier protein E2]-N6-octanoyl-L-lysine + Acyl-carrier protein (R12427, EC 2.3.1.181). Catalysed by lipoyl(octanoyl) transferase: lipB (GM160_01635).
2. [Lipoyl-carrier protein E2]-N6-octanoyl-L-lysine <=> Enzyme N6-(dihydrolipoyl)lysine. [Lipoyl-carrier protein E2]-N6-octanoyl-L-lysine + [Fe-S] cluster scaffold protein carrying a [4Fe-4S]2+ cluster + 2 S-Adenosyl-L-methionine + 2 Reduced [2Fe-2S] ferredoxin + 8 H+ <=> Enzyme N6-(dihydrolipoyl)lysine + [Fe-S] cluster scaffold protein + 2 Hydrogen sulfide + 4 Fe2+ + 2 L-Methionine + 2 5'-Deoxyadenosine + 2 Oxidized [2Fe-2S] ferredoxin (R12423, EC 2.8.1.8). Catalysed by lipoyl synthase: lipA (GM160_01640).
3. From the substrate of step 1: Octanoyl-[acp] <=> [Glycine cleavage system H]-N6-octanoyl-L-lysine. Octanoyl-[acp] + Glycine cleavage system H <=> [Glycine cleavage system H]-N6-octanoyl-L-lysine + Acyl-carrier protein (R12428, EC 2.3.1.181). Catalysed by lipoyl(octanoyl) transferase: lipB.
4. [Glycine cleavage system H]-N6-octanoyl-L-lysine <=> Dihydrolipoylprotein. [Glycine cleavage system H]-N6-octanoyl-L-lysine + [Fe-S] cluster scaffold protein carrying a [4Fe-4S]2+ cluster + 2 S-Adenosyl-L-methionine + 2 Reduced [2Fe-2S] ferredoxin + 8 H+ <=> Dihydrolipoylprotein + [Fe-S] cluster scaffold protein + 2 Hydrogen sulfide + 4 Fe2+ + 2 L-Methionine + 2 5'-Deoxyadenosine + 2 Oxidized [2Fe-2S] ferredoxin (R12424, EC 2.8.1.8). Catalysed by lipoyl synthase: lipA.

Reaction sequence 34
1. 1,6-Anhydro-N-acetyl-beta-muramate <=> N-Acetylmuramic acid 6-phosphate. ATP + 1,6-Anhydro-N-acetyl-beta-muramate + H2O <=> ADP + N-Acetylmuramic acid 6-phosphate (R12755, EC 2.7.1.170). Catalysed by anhydro-N-acetylmuramic acid kinase: GM160_10905.
2. N-Acetylmuramic acid 6-phosphate <=> N-Acetylmuramate. N-Acetylmuramic acid 6-phosphate + H2O <=> N-Acetylmuramate + Orthophosphate (R11785, EC 3.1.3.105). Catalysed by N-acetyl-D-muramate 6-phosphate phosphatase: GM160_03735.
3. N-Acetylmuramate <=> N-Acetylmuramic acid alpha-1-phosphate. N-Acetylmuramate + ATP <=> N-Acetylmuramic acid alpha-1-phosphate + ADP (R11024, EC 2.7.1.221). Catalysed by N-acetylmuramate 1-kinase: GM160_10380.
4. N-Acetylmuramic acid alpha-1-phosphate <=> UDP-N-acetylmuramate. N-Acetylmuramic acid alpha-1-phosphate + UTP <=> UDP-N-acetylmuramate + Diphosphate (R11025, EC 2.7.7.99). Catalysed by N-acetyl-alpha-D-muramate 1-phosphate uridylyltransferase: GM160_10385.

Reaction sequence 35
1. L-Glutamate <=> L-Glutamyl 5-phosphate. ATP + L-Glutamate <=> ADP + L-Glutamyl 5-phosphate (R00239, EC 2.7.2.11). Catalysed by glutamate 5-kinase: GM160_11005.
2. L-Glutamyl 5-phosphate <=> L-Glutamate 5-semialdehyde. L-Glutamate 5-semialdehyde + Orthophosphate + NADP+ <=> L-Glutamyl 5-phosphate + NADPH + H+ (R03313, EC 1.2.1.41). Catalysed by glutamate-5-semialdehyde dehydrogenase: GM160_07770.
3. L-Glutamate 5-semialdehyde <=> (S)-1-Pyrroline-5-carboxylate. L-Glutamate 5-semialdehyde <=> (S)-1-Pyrroline-5-carboxylate + H2O (R03314). Non-enzymatic.
4. (S)-1-Pyrroline-5-carboxylate <=> L-Proline. L-Proline + NADP+ <=> (S)-1-Pyrroline-5-carboxylate + NADPH + H+ (R01251, EC 1.5.1.2). Catalysed by pyrroline-5-carboxylate reductase: GM160_09825.

Reaction sequence 36
1. alpha-D-Glucose <=> alpha-D-Glucose 6-phosphate. ATP + alpha-D-Glucose <=> ADP + alpha-D-Glucose 6-phosphate (R01786, EC 2.7.1.2). Catalysed by glucokinase: GM160_06950.
2. alpha-D-Glucose 6-phosphate <=> D-Glucose 1-phosphate. D-Glucose 1-phosphate <=> alpha-D-Glucose 6-phosphate (R00959, EC 5.4.2.2). Catalysed by phosphoglucomutase: GM160_03140.
3. D-Glucose 1-phosphate <=> UDP-glucose. Reaction R00289 (galU), as in step 1 of reaction sequence 32.

Reaction sequence 37
1. Nitrate <=> Nitrite. Nitrite + Acceptor + H2O <=> Nitrate + Reduced acceptor (R00798, EC 1.7.99.-). Catalysed by assimilatory nitrate reductase catalytic subunit: GM160_08210.
2. Nitrite <=> Ammonia. Ammonia + 3 NAD+ + 2 H2O <=> Nitrite + 3 NADH + 3 H+ (R00787, EC 1.7.1.4). Catalysed by nitrite reductase [NAD(P)H] small subunit: nirD (GM160_08205); nitrite reductase [NAD(P)H] large subunit: GM160_08200. Alternatively: Ammonia + 3 NADP+ + 2 H2O <=> Nitrite + 3 NADPH + 3 H+ (R00789, EC 1.7.1.4). Catalysed by nitrite reductase [NAD(P)H] small subunit: nirD; nitrite reductase [NAD(P)H] large subunit: GM160_08200.

Reaction sequence 38
1. Phosphatidate <=> CDP-diacylglycerol. CTP + Phosphatidate <=> Diphosphate + CDP-diacylglycerol (R01799, EC 2.7.7.41). Catalysed by phosphatidate cytidylyltransferase: GM160_09060.
2. CDP-diacylglycerol <=> Phosphatidylserine. CDP-diacylglycerol + L-Serine <=> CMP + Phosphatidylserine (R01800, EC 2.7.8.8). Catalysed by CDP-diacylglycerol---serine O-phosphatidyltransferase: pssA (GM160_02400).
3. Phosphatidylserine <=> Phosphatidylethanolamine. Phosphatidylserine <=> Phosphatidylethanolamine + CO2 (R02055, EC 4.1.1.65). Catalysed by phosphatidylserine decarboxylase: psd (GM160_03665).

This pathway is Metabolic pathways - Guyparkeria halophila.
KEGG pathway ghl01100
